One subsystem of L_lactis_NZ9000 (DriesClose/Validation-PaRMMoSaHN), a genome-scale metabolic model of an organism or community that the file does not name: 7 reactions and 3 genes.

1. L-Cysteine hydrogen-sulfide-lyase (deaminating; pyruvate-forming), EC 4.4.1.1, 4.2.1.15
   H2O + L-Cysteine => H+ + Pyruvate + NH3 + H2S  (cytosol)
   Genes: KDHFCO_00490 or KDHFCO_09215 or KDHFCO_11355

2. L-Cystine L-Cysteine-lyase (deaminating), EC 4.4.1.1, 4.2.1.15
   H2O + L-Cystine <=> Pyruvate + NH3 + Thiocysteine  (cytosol)
   Genes: KDHFCO_00490 or KDHFCO_09215 or KDHFCO_11355

3. Cystathionine L-homocysteine-lyase (deaminating), EC 4.4.1.13, 4.4.1.6, 4.4.1.8
   H2O + Cystathionine => Pyruvate + NH3 + Homocysteine  (cytosol)
   Genes: KDHFCO_00490 or KDHFCO_09215

4. Selenocystathionine L-homocysteine-lyase (deaminating), EC 4.4.1.13, 4.4.1.6, 4.4.1.8
   H2O + Selenocystathionine => Pyruvate + NH3 + Selenohomocysteine  (cytosol)
   Genes: KDHFCO_00490 or KDHFCO_09215

5. S-Alkyl-L-cysteine alkylthiol-lyase (deaminating), EC 4.4.1.13, 4.4.1.6, 4.4.1.8
   H2O + H+ + S-Alkyl-L-cysteine => Pyruvate + NH3 + Alkyl thiol  (cytosol)
   Genes: KDHFCO_00490 or KDHFCO_09215

6. RS-CH2-CH(NH3+)COO- thiol-lyase (deaminating), EC 4.4.1.13, 4.4.1.6, 4.4.1.8
   H2O + H+ + S-Aryl-L-cysteine => Pyruvate + NH3 + RSH  (cytosol)
   Genes: KDHFCO_00490 or KDHFCO_09215

7. L-cystathionine L-homocysteine-lyase (deaminating; pyruvate-forming), EC 4.4.1.13, 4.4.1.6, 4.4.1.8
   H2O + (2R)-2-azaniumyl-4-{[(2R)-2-azaniumyl-2-carboxylatoethyl]sulfanyl}butanoate => Pyruvate + NH3 + Homocysteine  (cytosol)
   Genes: KDHFCO_00490 or KDHFCO_09215

Subsystem: glutathione-mediated detoxification I